Reactions with no subsystem in Erysipelotrichaceae bacterium 21 3
Subsystem of AGORA2 Erysipelotrichaceae bacterium 21 3, a genome-scale metabolic model of Erysipelotrichaceae bacterium 21 3, version 2.01. It holds 3 reactions and 6 genes.

1. ATP synthase (four protons for one ATP), EC 3.6.3.14
   ADP [cytosol] + 4 H+ [extracellular space] + phosphate [cytosol] -> ATP [cytosol] + H2O [cytosol] + 3 H+ [cytosol]
   Genes: HMPREF0982_RS12335 and HMPREF0982_RS12350 and HMPREF0982_RS12340 and HMPREF0982_RS12355 and unknown genes and HMPREF0982_RS12345 and unknown genes

2. cytochrome oxidase bd (ubiquinol-8: 2 protons), EC 1.10.3.14
   2 H+ [cytosol] + 0.5 O2 [cytosol] + Ubiquinol-8 [cytosol] -> H2O [cytosol] + 2 H+ [extracellular space] + Ubiquinone-8 [cytosol]
   Genes: unknown genes and HMPREF0982_RS12095 and unknown gene

3. bio1
   0.0030965 10-Formyltetrahydrofolate + 0.0030965 2-Demethylmenaquinone 8 + 0.0030965 5-Methyltetrahydrofolate + 0.0030965 acyl carrier protein + 0.025011 Peptidoglycan polymer (n subunits) + 0.0030965 Adenosylcobalamin + 0.42793 L-alanine + 0.0030965 S-Adenosyl-L-methionine + 0.2467 L-arginine + 0.20083 L-asparagine + 0.20083 L-aspartate + 40.1102 ATP + 0.0030965 calcium(2+) + 0.0030965 Chloride + 0.010648 cardiolipin (tetraoctadecanoyl, n-C18:0) + 0.010648 cardiolipin (14-methyl-hexadecanoyl, anteiso-C17) + 0.010648 cardiolipin (15-methyl-hexadecanoyl, iso-C17) + 0.0030965 CoA + 0.0030965 Co2+ + 0.084104 CTP + 0.0030965 Cu2+ + 0.076147 L-cysteine + 0.018008 dATP + 0.014035 dCTP + 0.014035 dGTP + DNA replication + 0.018008 dTTP + 0.0030965 FAD + 0.0030965 Fe2+ + 0.0030965 Fe3+ + 0.21909 L-glutamine + 0.21909 L-glutamate + 0.50987 Glycine + 0.001806 glycerol teichoic acid (n=45), linked, unsubstituted + 0.001806 glycerol teichoic acid (n=45), linked, D-ala substituted + 0.001806 glycerol teichoic acid (n=45), linked, glucose substituted + 0.0030965 Reduced glutathione + 0.13541 GTP + 35.5403 H2O + 0.079264 L-histidine + 0.2418 L-isoleucine + 0.0030965 potassium + 0.37539 L-leucine + 0.28544 L-lysine + 0.1278 L-methionine + 0.0030965 magnesium + 0.0030965 Mn2+ + 0.0030965 Menaquinone 8 + 0.0030965 NAD+ + 0.0030965 NADP+ + 0.010648 phosphatidylethanolamine (dioctadecanoyl, n-C18:0) + 0.010648 Phosphatidylethanolamine (14-methyl-hexadecanoyl, anteiso-C17) + 0.010648 Phosphatidylethanolamine (15-methyl-hexadecanoyl, iso-C17) + 0.010648 Phosphatidylglycerol (dioctadecanoyl, n-C18:0) + 0.010648 Phosphatidylglycerol (14-methyl-hexadecanoyl, anteiso-C17) + 0.010648 Phosphatidylglycerol (15-methyl-hexadecanoyl, iso-C17) + 0.15452 L-phenylalanine + 0.0030965 Protoheme + 0.18435 L-proline + Protein biosynthesis + 0.0030965 Putrescine + 0.0030965 Pyridoxal 5-phosphate + 0.0030965 Ubiquinone-8 + 0.0030965 Riboflavin + RNA transcription + 0.17946 L-serine + 0.0030965 Siroheme + 0.0030965 sulfate + 0.0030965 Spermidine + 0.001885 minor teichoic acid (acetylgalactosamine glucose phosphate, n=30) + 0.0030965 5,6,7,8-Tetrahydrofolate + 0.0030965 Thiamine diphosphate + 0.21107 L-threonine + 0.047202 L-tryptophan + 0.12068 L-tyrosine + 0.025011 Undecaprenyl diphosphate + 0.090832 UTP + 0.35223 L-valine + 0.0030965 Zinc -> 0.025011 Peptidoglycan polymer (n-1 subunits) + 40 ADP + 0.0030965 apoprotein + Produced biomass + 0.0030965 Cobinamide + 0.0030965 5,6-Dimethylbenzimidazole + 40 H+ + 39.9969 phosphate + 0.48461 Diphosphate  (cytosol)